Vitamin B2 metabolism in Acinetobacter baumannii NIPH 201
Subsystem of AGORA2 Acinetobacter baumannii NIPH 201, a genome-scale metabolic model of Acinetobacter baumannii NIPH 201, version 2.01. It holds 13 reactions and 12 genes.

reaction | equation | compartment | EC | gene rule | PMID
3,4-Dihydroxy-2-butanone-4-phosphate synthase | D-ribulose 5-phosphate(2-) -> 3,4-dihydroxy-2-butanone 4-phosphate + Formate + H+ | cytosol | 4.1.99.12 | 1217630.3."2883_6.peg or 1217630.3.94_6".peg | -
riboflavin synthase | 4-(1-D-Ribitylamino)-5-aminouracil + 3,4-dihydroxy-2-butanone 4-phosphate -> 6,7-Dimethyl-8-(1-D-ribityl)lumazine + 2 H2O + phosphate | cytosol | 2.5.1.9 | 1217630.3.93_8.peg | -
riboflavin synthase | 2 6,7-Dimethyl-8-(1-D-ribityl)lumazine -> 4-(1-D-Ribitylamino)-5-aminouracil + Riboflavin | cytosol | 2.5.1.9 | 1217630.3.3491_10.peg | -
Riboflavin Kinase | ATP + Riboflavin -> ADP + FMN + H+ | cytosol | 2.7.1.26 | 1217630.3.3691_17_19.peg | -
FMN Adenylyltransferase | ATP + FMN + H+ -> FAD + Diphosphate | cytosol | 2.7.7.2 | 1217630.3.3691_17_19.peg | -
FMN reductase | FMN + H+ + NADH -> Reduced FMN + NAD+ | cytosol | 1.5.1.29 | F922_RS05480 | -
diaminohydroxyphosphoribosylaminopryrimidine deaminase (25drapp) | 2,5-Diamino-6-(ribosylamino)-4-(3H)-pyrimidinone 5-phosphate + H2O + H+ -> 5-Amino-6-(5-phosphoribosylamino)uracil + Ammonium | cytosol | 3.5.4.26 | 1217630.3.3493_2_5.peg | -
5-amino-6-(5-phosphoribosylamino)uracil reductase | 5-Amino-6-(5-phosphoribosylamino)uracil + H+ + NADPH -> 5-Amino-6-(5-phosphoribitylamino)uracil + NADP+ | cytosol | 1.1.1.193 | 1217630.3.3493_2_5.peg | -
pyrimidine phosphatase | 5-Amino-6-(5-phosphoribitylamino)uracil + H2O -> 4-(1-D-Ribitylamino)-5-aminouracil + phosphate | cytosol | 3.1.3.- | - | -
GTP cyclohydrolase II | GTP + 3 H2O -> 2,5-Diamino-6-hydroxy-4-(5-phosphoribosylamino)-pyrimidine + Formate + 2 H+ + Diphosphate | cytosol | 3.5.4.25 | 1217630.3."390.peg or 1217630.3.94_6".peg | -
diaminohydroxyphosphoribosylaminopyrimidine deaminase | 2,5-Diamino-6-hydroxy-4-(5-phosphoribosylamino)-pyrimidine + H2O + H+ -> 5-Amino-6-(5-phosphoribosylamino)uracil + Ammonium | cytosol | 3.5.4.26 | F922_RS21775 and F922_RS21775 | -
GTP diphosphokinase | ATP + GTP -> AMP + Guanosine 3-diphosphate 5-triphosphate + H+ | cytosol | 2.7.6.5 | F922_RS19830 or F922_RS06160 | -
5-Nucleotidase (dTMP) | H2O + NMN -> phosphate + N-Ribosylnicotinamide | cytosol | 3.1.3.35, 3.1.3.5, 3.1.3.89 | F922_RS13485 | -